One subsystem of TRUNC_050 (petemeng/metagenomics-best-practices), a genome-scale metabolic model of an organism or community that the file does not name: 4 reactions and 3 genes.

- H2O + ATP => H+ + ADP + Phosphate in the cytosol. ATP phosphohydrolase (protein-secreting) (EC 7.1.2.2), encoded by TRUNC_050__k141_33473_16 or TRUNC_050__k141_21507_134.
- H2O + UDP-N-acetylglucosamine => UDP + N-Acetyl-D-mannosamine in the cytosol. UDP-N-acetyl-D-glucosamine 2-epimerase (EC 5.1.3.14), no gene assigned.
- UDP-N-acetylglucosamine <=> UDP-N-acetyl-D-mannosamine in the cytosol. UDP-N-acetyl-D-glucosamine 2-epimerase (EC 5.1.3.14), encoded by TRUNC_050__k141_21924_35.
- H2O + UDP-N-acetyl-D-mannosamine => UDP + N-Acetyl-D-mannosamine in the cytosol. N-acetyl-D-mannosamine N-acetylmannosaminohydrolase (EC 5.1.3.14), encoded by TRUNC_050__k141_21924_35.

Genes: TRUNC_050__k141_33473_16, TRUNC_050__k141_21507_134, TRUNC_050__k141_21924_35

Subsystem: poly(ribitol phosphate) wall teichoic acid biosynthesis II (S. aureus)